70255.0 (lanl/friendlyNets): Phenylalanine, tyrosine and tryptophan biosynthesis
Organism: Staphylococcus condimenti
18 reactions and 16 genes.
The model file names no subsystems; reactions are grouped by the subsystem or pathway that their identifiers have in BiGG, VMH, KEGG or MetaCyc, so a group may be only a fragment of its pathway.

- Shikimate + ATP -> 3-phosphoshikimate + ADP + H+ in the cytosol. ATP:shikimate 3-phosphotransferase (EC 2.7.1.71), encoded by EL167_RS06570.
- Phosphoenolpyruvate + 3-phosphoshikimate <-> Phosphate + 5-O--1-Carboxyvinyl-3-phosphoshikimate in the cytosol. Phosphoenolpyruvate:3-phosphoshikimate 5-O-(1-carboxyvinyl)-transferase (EC 2.5.1.19), encoded by aroA.
- 5-O--1-Carboxyvinyl-3-phosphoshikimate -> Phosphate + Chorismate in the cytosol. 5-O-(1-Carboxyvinyl)-3-phosphoshikimate phosphate-lyase (chorismate-forming) (EC 4.2.3.5), encoded by aroC.
- L-Glutamine + Chorismate -> Anthranilate + Pyruvate + L-Glutamate + H+ in the cytosol. Chorismate pyruvate-lyase (amino-accepting) (EC 4.1.3.27), encoded by EL167_RS07330 and EL167_RS07325.
- Anthranilate + PRPP -> PPi + H+ + N-5-phosphoribosyl-anthranilate in the cytosol. N-(5-Phospho-D-ribosyl)anthranilate:pyrophosphate phosphoribosyl-transferase (EC 2.4.2.18), encoded by trpD.
- N-5-phosphoribosyl-anthranilate <-> 1-(2-carboxyphenylamino)-1-deoxyribulose 5-phosphate in the cytosol. N-(5-Phospho-beta-D-ribosyl)anthranilate ketol-isomerase (EC 5.3.1.24), encoded by EL167_RS07310.
- H+ + 1-(2-carboxyphenylamino)-1-deoxyribulose 5-phosphate -> H2O + CO2 + Indoleglycerol phosphate in the cytosol. 1-(2-Carboxyphenylamino)-1-deoxy-D-ribulose-5-phosphate carboxy-lyase(cyclizing) (EC 4.1.1.48), encoded by trpC.
- Indoleglycerol phosphate <-> Glyceraldehyde3-phosphate + indol in the cytosol. (1S,2R)-1-C-(indol-3-yl)glycerol 3-phosphate D-glyceraldehyde-3-phosphate-lyase (EC 4.1.2.8, 4.2.1.20), encoded by trpB and trpA.
- L-Serine + indol -> L-Tryptophan + H2O in the cytosol. L-serine hydro-lyase (adding indole; L-tryptophan-forming) (EC 4.2.1.122, 4.2.1.20), encoded by trpB and trpA.
- Chorismate -> Prephenate in the cytosol. Chorismate pyruvatemutase (EC 5.4.99.5), encoded by EL167_RS05705 or EL167_RS04815.
- Prephenate + NAD -> p-hydroxyphenylpyruvate + NADH + CO2 in the cytosol. Prephenate:NAD+ oxidoreductase(decarboxylating) (EC 1.3.1.12), encoded by EL167_RS07340 or aroA.
- NADP + Prephenate -> NADPH + CO2 + p-hydroxyphenylpyruvate in the cytosol. Prephenate:NADP+ oxidoreductase(decarboxylating) (EC 1.3.1.13), encoded by EL167_RS07340.
- H+ + Prephenate -> Phenylpyruvate + H2O + CO2 in the cytosol. prephenate hydro-lyase (decarboxylating; phenylpyruvate-forming) (EC 4.2.1.51, 4.2.1.91), encoded by EL167_RS05705 or EL167_RS04815.
- NH3 + Chorismate -> H2O + Pyruvate + H+ + Anthranilate in the cytosol. chorismate pyruvate-lyase (amino-accepting; anthranilate-forming) (EC 4.1.3.27), encoded by EL167_RS07330 and EL167_RS07325.
- NADP + Shikimate <-> 3-Dehydroshikimate + NADPH + H+ in the cytosol. Shikimate:NADP+ 3-oxidoreductase (EC 1.1.1.25, 1.1.1.282), encoded by aroE.
- H2O + Phosphoenolpyruvate + D-Erythrose4-phosphate -> Phosphate + DAHP in the cytosol. Phosphoenolpyruvate:D-erythrose-4-phosphate C-(1-carboxyvinyl)transferase (phosphate hydrolysing, 2-carboxy-2-oxoethyl-forming) (EC 2.5.1.54, 4.1.2.15), encoded by EL167_RS05705.
- DAHP -> 5-Dehydroquinate + Phosphate in the cytosol. 2-Dehydro-3-deoxy-D-arabino-heptonate 7-phosphate phosphate-lyase (cyclyzing) (EC 4.2.3.4), encoded by aroB.
- 5-Dehydroquinate -> H2O + 3-Dehydroshikimate in the cytosol. 3-Dehydroquinate hydro-lyase (EC 4.2.1.10), encoded by aroD.

Genes: trpB, trpA, EL167_RS06570, EL167_RS07340, aroA, aroB, EL167_RS07330, EL167_RS07325, EL167_RS05705, EL167_RS04815, aroE, aroC, EL167_RS07310, trpD, aroD, trpC